A KEGG organism pathway
Organism: Psychrobacter sp. PAMC27889 (Prokaryotes > Bacteria > other Gammaproteobacteria > Psychrobacter)
Genes are placed on KEGG's reference pathway by orthology. The organism may not use every step.

Interactions and regulation (reference wiring, genes placed by orthology)
  E5677_05375 [qseC] activates E5677_05370 [qseB] and E5677_09575 [kdpE] by phosphorylation.
  Succinate semialdehyde inhibits E5677_04645 [blcR].

Genes
  hfq (E5677_05870): RNA chaperone Hfq [K03666]
  E5677_02765: anthranilate synthase component I family protein [K01657; EC 4.1.3.27]
  trpE (E5677_11020): anthranilate synthase component I [K01657; EC 4.1.3.27]
  E5677_06190: aminodeoxychorismate/anthranilate synthase component II [K01658; EC 4.1.3.27]
  E5677_02760: aminodeoxychorismate/anthranilate synthase component II [K01658; EC 4.1.3.27]
  E5677_05795: 3-deoxy-7-phosphoheptulonate synthase [K01626; EC 2.5.1.54]
  E5677_05375: histidine kinase [K07645; EC 2.7.13.3]
  E5677_05370: response regulator [K07666]
  E5677_09575: response regulator [K07667]
  E5677_04645: IclR family transcriptional regulator [K20539]
  E5677_05315: hypothetical protein [K20276]
  E5677_01420: long-chain fatty acid--CoA ligase [K01897; EC 6.2.1.3]
  E5677_01425: long-chain fatty acid--CoA ligase [K01897; EC 6.2.1.3]
  E5677_05395: hypothetical protein [K01897; EC 6.2.1.3]
  E5677_07620: long-chain fatty acid--CoA ligase [K01897; EC 6.2.1.3]
  E5677_00480: Fur family transcriptional regulator [K09823]
  ribA (E5677_12050): GTP cyclohydrolase II [K01497; EC 3.5.4.25]
  ribD (E5677_13495): bifunctional diaminohydroxyphosphoribosylaminopyrimidine deaminase/5-amino-6-(5-phosphoribosylamino)uracil reductase RibD [K11752; EC 3.5.4.26, 1.1.1.193]
  E5677_06320: DMT family transporter [K09936]
  E5677_06325: DMT family transporter [K09936]
  E5677_06085: DMT family transporter [K09936]
  E5677_06910: DMT family transporter [K09936]
  E5677_03640: efflux transporter outer membrane subunit [K18139]
  E5677_13340: oligopeptide ABC transporter substrate-binding protein OppA [K15580]
  oppB (E5677_13335): oligopeptide ABC transporter permease OppB [K15581]
  oppC (E5677_13330): oligopeptide ABC transporter permease OppC [K15582]
  oppD (E5677_13325): oligopeptide ABC transporter ATP-binding protein OppD [K15583]
  oppF (E5677_13320): murein tripeptide/oligopeptide ABC transporter ATP binding protein OppF [K10823]
  E5677_07175: ABC transporter substrate-binding protein [K02035]
  E5677_07170: ABC transporter permease [K02033]
  E5677_07165: ABC transporter permease [K02034]
  E5677_07160: ABC transporter ATP-binding protein [K02031, K02032]
  yidC (E5677_13480): membrane protein insertase YidC [K03217]
  secE (E5677_01270): preprotein translocase subunit SecE [K03073]
  secG (E5677_13060): preprotein translocase subunit SecG [K03075]
  secY (E5677_10470): preprotein translocase subunit SecY [K03076]
  yajC (E5677_08035): preprotein translocase subunit YajC [K03210]
  secA (E5677_11845): preprotein translocase subunit SecA [K03070; EC 7.4.2.8]
  ftsY (E5677_05935): signal recognition particle-docking protein FtsY [K03110]
  secB (E5677_03750): protein-export chaperone SecB [K03071]
  E5677_02370: signal recognition particle protein [K03106; EC 3.6.5.4]

Compounds on the reference map, across all species
Oxygen; Orthophosphate; Sulfate; Succinate semialdehyde; 4-Aminobutanoate; L-Noradrenaline; L-Adrenaline; L-Fucose; N-Butyryl-L-homoserine lactone; N-(3-Oxooctanoyl)homoserine lactone; N-Heptanoylhomoserine lactone; N-(3-Hydroxy-7-cis-tetradecenoyl)homoserine lactone; 2-Heptyl-3-hydroxy-quinolone; AI-2; 3',5'-Cyclic diGMP; CAI-1; N-Acyl-L-homoserine lactone; cis-11-Methyl-2-dodecenoic acid; 2-Heptyl-4(1H)-quinolone; N-(4-Coumaroyl)-L-homoserine lactone; (4S)-4-Hydroxy-5-phosphooxypentane-2,3-dione; N-(3-Hydroxybutanoyl)-L-homoserine lactone; N-Hexanoyl-L-homoserine lactone; N-(3-Oxohexanoyl)-L-homoserine lactone; N-Octanoyl-L-homoserine lactone; N-3-Hydroxyoctanoyl-L-homoserine lactone; N-3-Oxo-dodecanoyl-L-homoserine lactone; cis-2-Dodecenoic acid; AIP-1; CSP; CSP; Blp; SHP2; SHP3; cCF10; iCF10; cAD1; iAD1; ComX pheromone; PhrA pentapeptide; PhrC pentapeptide; PhrE pentapeptide; PhrF pentapeptide; PhrG pentapeptide; PhrH pentapeptide; PhrK pentapeptide; NprX peptide; PapR peptide; AIP-2; AIP-3; AIP-4; AgrD peptide; AgrD1 peptide; GBAP; R-THMF

This pathway is Quorum sensing - Psychrobacter sp. PAMC27889.
KEGG pathway psyp02024
Class: Cellular Processes > Cellular community - prokaryotes

Quorum sensing (QS) is a regulatory system that allows bacteria to share information about cell density and adjust gene expression accordingly. All QS bacteria produce and release chemical signal molecules called autoinducers (AIs) that increase in concentration as a function of cell density. The most commonly studied AIs belong to one of the following three categories: acylated homoserine lactones, also referred to as AI-1, used by Gram-negative bacteria; peptide signals, used by Gram-positive bacteria; and AI-2, used by both Gram-negative and Gram-positive bacteria. QS can be divided into at least 4 steps: production of AIs by the bacterial cell; release of AIs, either actively or passively, into the surrounding environment; recognition of AIs by specific receptors; and leading to changes in gene regulation once they exceed a threshold concentration. The processes controlled by QS include virulence, competence, conjugation, antibiotic production, motility, sporulation, and biofilm formation.

Related pathways
  Flagellar assembly
